Propanoate metabolism in Mycobacterium smegmatis (strain ATCC 700084 / mc(2)155)
Subsystem of Path2Models BMID000000141548, a genome-scale metabolic model of Mycobacterium smegmatis (strain ATCC 700084 / mc(2)155). It holds 25 reactions and 71 genes.
The model assigns no subsystems; reactions are grouped by the KEGG pathway of their KEGG reaction, so a group may be only a fragment of its pathway. Arrows are two-way because the pipeline did not curate directions.

1. Acetyl-CoA:acetyl-CoA C-acetyltransferase (MNXR341_i), EC 2.3.1.16, 2.3.1.9
   CoA + acetoacetyl-CoA(4-) ⇌ 2 acetyl-CoA(4-)  (intracellular)
   Genes: MSMEG_0373 or MSMEG_2224 or MSMEG_3608 or MSMEG_4920 or MSMEG_5273 or MSMEG_5608 or MSMEG_5721 or MSMEG_5923 or MSMEG_5996 or MSMEG_6008

2. 3-Oxopropanoate:NAD+ oxidoreductase (decarboxylating, CoA-acetylating) (MNXR3607_i), EC 1.2.1.-, 1.2.1.18, 1.2.1.27
   CoA + 3-oxopropanoate + NAD(+) ⇌ NADH(2-) + CO(2) + acetyl-CoA(4-)  (intracellular)
   Genes: MSMEG_1498 or MSMEG_2449

3. 3-Oxopropanoate:NADP+ oxidoreductase (decarboxylating, CoA-acetylating) (MNXR5704_i), EC 1.2.1.-, 1.2.1.18
   CO(2) + acetyl-CoA(4-) + NADPH ⇌ CoA + 3-oxopropanoate + NADP(+)  (intracellular)
   Genes: MSMEG_1498 or MSMEG_2449

4. beta-alanine:2-oxoglutarate aminotransferase (MNXR32735_i), EC 2.6.1.19, 2.6.1.55
   3-oxopropanoate + L-glutamate ⇌ beta-alanine zwitterion + 2-oxoglutarate  (intracellular)
   Genes: MSMEG_2450 or MSMEG_0581 or MSMEG_2487 or MSMEG_2959 or MSMEG_6685

5. L-Alanine:3-oxopropanoate aminotransferase (MNXR738_i), EC 2.6.1.18
   3-oxopropanoate + L-alanine zwitterion ⇌ beta-alanine zwitterion + pyruvate  (intracellular)
   Genes: MSMEG_0581 or MSMEG_2450 or MSMEG_2487 or MSMEG_2959 or MSMEG_6685

6. (2S,3R)-3-hydroxybutane-1,2,3-tricarboxylate pyruvate-lyase (succinate-forming) (MNXR3442_i), EC 4.1.3.30
   pyruvate + succinate(2-) ⇌ (2S,3R)-3-hydroxybutane-1,2,3-tricarboxylate  (intracellular)
   Genes: MSMEG_6646

7. 3-oxopropanoate:NADP+ oxidoreductase (CoA-malonylating) (MNXR8994_i), EC 1.2.1.-, 1.2.1.18, 1.2.1.75
   H(+) + malonyl-CoA(5-) + NADPH ⇌ CoA + 3-oxopropanoate + NADP(+)  (intracellular)
   Genes: MSMEG_1498 or MSMEG_2449

8. Acetyl-CoA:carbon-dioxide ligase (ADP-forming) (MNXR358_i), EC 6.4.1.2
   H(+) + malonyl-CoA(5-) + ADP + phosphate ⇌ acetyl-CoA(4-) + ATP + bicarbonate  (intracellular)
   Genes: MSMEG_2169 or MSMEG_5642 or MSMEG_1807 or MSMEG_4716

9. Propanoyl-CoA:carbon-dioxide ligase (ADP-forming) (MNXR4384_i), EC 6.4.1.3
   H(+) + (S)-methylmalonyl-CoA(5-) + ADP + phosphate ⇌ ATP + bicarbonate + propionyl-CoA(4-)  (intracellular)
   Genes: MSMEG_1813

10. (S)-Methylmalonate semialdehyde:NAD+ oxidoreductase (CoA-propanoylating) (MNXR3609_i), EC 1.2.1.27
   CoA + NAD(+) + (S)-methylmalonate semialdehyde ⇌ NADH(2-) + CO(2) + propionyl-CoA(4-)  (intracellular)
   Genes: MSMEG_1498 or MSMEG_2449

11. Propane-1,3-diol:NAD+ 1-oxidoreductase (MNXR15038_i), EC 1.1.1.1, 1.1.1.202
   H(+) + NADH(2-) + propanal ⇌ propan-1-ol + NAD(+)  (intracellular)
   Genes: MSMEG_6239

12. 3-Oxopropanoate:NAD+ oxidoreductase (decarboxylating, CoA-acetylating) (MNXR15324_i), EC 1.2.1.18
   H(+) + NADH(2-) + (R)-methylmalonyl-CoA(5-) ⇌ CoA + NAD(+) + (S)-methylmalonate semialdehyde  (intracellular)
   Genes: MSMEG_1498 or MSMEG_2449

13. propanoyl-CoA:phosphate propanoyltransferase (MNXR4501_i), EC 2.3.1.8, 2.3.1.n10
   CoA + propanoyl phosphate ⇌ propionyl-CoA(4-) + phosphate  (intracellular)
   Genes: MSMEG_0783

14. Propionyladenylate:CoA propionyltransferase (MNXR5630_i), EC 6.2.1.1, 6.2.1.17
   H(+) + AMP + propionyl-CoA(4-) ⇌ CoA + propanoyl-AMP(1-)  (intracellular)
   Genes: MSMEG_5404 or MSMEG_0718 or MSMEG_3986 or MSMEG_5650 or MSMEG_6179

15. ATP:propanoate adenylyltransferase (MNXR5887_i), EC 2.8.3.1, 6.2.1.1, 6.2.1.17
   H(+) + ATP + propionate ⇌ diphosphate(3-) + propanoyl-AMP(1-)  (intracellular)
   Genes: MSMEG_5404 or MSMEG_0718 or MSMEG_3986 or MSMEG_5650 or MSMEG_6179

16. Propanoyl-CoA:(acceptor) 2,3-oxidoreductase (MNXR59645_i), EC 1.3.8.7, 1.3.99.3
   Electron-transferring flavoprotein + propionyl-CoA(4-) ⇌ a reduced electron-transfer flavoprotein + acryloyl-CoA(4-)  (intracellular)
   Genes: MSMEG_0102 or MSMEG_2080 or MSMEG_4826 or MSMEG_4832 or MSMEG_5491

17. 3-Hydroxypropionyl-CoA hydro-lyase (MNXR4458_i), EC 4.2.1.116, 4.2.1.17
   H2O + acryloyl-CoA(4-) ⇌ 3-hydroxypropanoyl-CoA(4-)  (intracellular)
   Genes: MSMEG_1048 or MSMEG_1331 or MSMEG_1388 or MSMEG_1390 or MSMEG_2227 or MSMEG_2328 or MSMEG_2641 or MSMEG_3139 or MSMEG_4709 or MSMEG_5185 or MSMEG_5276 or MSMEG_5277 or MSMEG_5495 or MSMEG_5639 or MSMEG_5720 or MSMEG_5886 or MSMEG_5915 or MSMEG_6001 or MSMEG_6353

18. propane-1,2-diol hydro-lyase (MNXR7633_i), EC 4.2.1.28
   H2O + propanal ⇌ propane-1,2-diol  (intracellular)
   Genes: MSMEG_0496 or MSMEG_0497 or MSMEG_1546 or MSMEG_1547 or MSMEG_1548 or MSMEG_6320 or MSMEG_6321

19. 2-Hydroxybutane-1,2,3-tricarboxylate hydro-lyase (MNXR3440_i), EC 4.2.1.79
   (2R,3S)-2-methylcitrate ⇌ (Z)-but-2-ene-1,2,3-tricarboxylate + H2O  (intracellular)
   Genes: MSMEG_6645

20. ATP:propanoate phosphotransferase (MNXR4375_i), EC 2.7.2.1, 2.7.2.15
   ATP + propionate ⇌ propanoyl phosphate + ADP  (intracellular)
   Genes: MSMEG_0784

21. 1-aminocyclopropane-1-carboxylate aminohydrolase (isomerizing) (MNXR8529_i), EC 3.5.99.7
   NH4(+) + 2-oxobutanoate ⇌ 1-aminocyclopropanecarboxylic acid zwitterion + H2O  (intracellular)
   Genes: MSMEG_6740

22. Succinate:CoA ligase (ADP-forming) (MNXR4958_i), EC 6.2.1.4, 6.2.1.5
   ADP + phosphate + succinyl-CoA(5-) ⇌ CoA + succinate(2-) + ATP  (intracellular)
   Genes: MSMEG_5524 or MSMEG_5525

23. Succinate:CoA ligase (GDP-forming) (MNXR55927_i), EC 6.2.1.4
   H(+) + CoA + succinate(2-) + GTP ⇌ GDP(2-) + phosphate + succinyl-CoA(5-)  (intracellular)
   Genes: MSMEG_5524 or MSMEG_5525

24. (R)-Methylmalonyl-CoA CoA-carbonylmutase (MNXR3604_i), EC 5.4.99.2
   succinyl-CoA(5-) ⇌ (R)-methylmalonyl-CoA(5-)  (intracellular)
   Genes: MSMEG_3158 or MSMEG_3159 or MSMEG_4880 or MSMEG_4881

25. Methylmalonyl-CoA epimerase (MNXR3601_i), EC 5.1.99.1
   (R)-methylmalonyl-CoA(5-) ⇌ (S)-methylmalonyl-CoA(5-)  (intracellular)
   Genes: MSMEG_4921